Glycerophospholipid metabolism in Achromobacter xylosoxidans (part 2 of 2)
Subsystem of Achromobacter xylosoxidans GCA_008631215.1 (cristalzucsd/Achromobacter_xylosoxidans), a genome-scale metabolic model of Achromobacter xylosoxidans. It holds 159 reactions and 32 genes.
The model file names no subsystems; reactions are grouped by the subsystem or pathway that their identifiers have in BiGG, VMH, KEGG or MetaCyc, so a group may be only a fragment of its pathway.

reaction | equation | compartment | EC | gene rule | PMID
PGPP180pp: Phosphatidylglycerol phosphate phosphatase (periplasm, n-C18:0) | H2O + Phosphatidylglycerophosphate (dioctadecanoyl, n-C18:0) => Phosphatidylglycerol (dioctadecanoyl, n-C18:0) + Phosphate | periplasm | 3.1.3.27 | G_KAA5923302__46__1 | -
LPLIPAL2A141: Lysophospholipase L2 (2-acylglycerophosphotidate, n-C14:1) | 2-tetradec-7-enoyl-sn-glycerol 3-phosphate + H2O => 2 H+ + Glycerol 3-phosphate + Tetradecenoate (n-C14:1) | cytoplasm | 3.1.1.5 | G_KAA5919274__46__1 | -
2AGPEAT141: 2-acyl-glycerophospho-ethanolamine acyltransferase (n-C14:1) | ATP + Tetradecenoate (n-C14:1) + 2-Acyl-sn-glycero-3-phosphoethanolamine (n-C14:1) => Phosphatidylethanolamine (ditetradec-7-enoyl, n-C14:1) + Diphosphate + AMP | cytoplasm | - | G_KAA5920803__46__1 | -
2AGPGAT141: 2-acyl-glycerophospho-glycerol acyltransferase (n-C14:1) | ATP + 2-Acyl-sn-glycero-3-phosphoglycerol (n-C14:1) + Tetradecenoate (n-C14:1) => Diphosphate + Phosphatidylglycerol (ditetradec-7-enoyl, n-C14:1) + AMP | cytoplasm | - | G_KAA5922028__46__1 or G_KAA5926194__46__1 or G_KAA5926484__46__1 or G_KAA5925402__46__1 or G_KAA5920407__46__1 or G_KAA5920803__46__1 | -
GPDDA3: Glycerophosphodiester phosphodiesterase (Glycerophosphoserine) | Glycerophosphoserine + H2O => H+ + Glycerol 3-phosphate + L-Serine | cytoplasm | 3.1.4.46 | G_KAA5924859__46__1 | -
PSD140: Phosphatidylserine decarboxylase (n-C14:0) | H+ + Phosphatidylserine (ditetradecanoyl, n-C14:0) => Phosphatidylethanolamine (ditetradecanoyl, n-C14:0) + CO2 | cytoplasm | - | G_KAA5924975__46__1 | -
LPLIPAL1A141pp: Lysophospholipase L1 (2-acylglycerophosphotidate, n-C14:1) (periplasm) | H2O + 1-tetradec-7-enoyl-sn-glycerol 3-phosphate => H+ + Tetradecenoate (n-C14:1) + Glycerol 3-phosphate | periplasm | 3.1.1.5 | G_KAA5919274__46__1 | -
LPLIPAL1A180pp: Lysophospholipase L1 (2-acylglycerophosphotidate, n-C18:0) (periplasm) | 1-octadecanoyl-sn-glycerol 3-phosphate + H2O => H+ + Octadecanoate (n-C18:0) + Glycerol 3-phosphate | periplasm | 3.1.1.5 | G_KAA5919274__46__1 | -
PGPP120pp: Phosphatidylglycerol phosphate phosphatase (periplasm, n-C14:0) | H2O + Phosphatidylglycerophosphate (didodecanoyl, n-C12:0) => Phosphatidylglycerol (didodecanoyl, n-C12:0) + Phosphate | periplasm | 3.1.3.27 | G_KAA5923302__46__1 | -
PGPP181pp: Phosphatidylglycerol phosphate phosphatase (periplasm, n-C18:1) | H2O + Phosphatidylglycerophosphate (dioctadec-11-enoyl, n-C18:1) => Phosphatidylglycerol (dioctadec-11-enoyl, n-C18:1) + Phosphate | periplasm | 3.1.3.27 | G_KAA5923302__46__1 | -
LPLIPAL2E160: Lysophospholipase L2 (2-acylglycerophosphoethanolamine, n-C16:0) | 2-Acyl-sn-glycero-3-phosphoethanolamine (n-C16:0) + H2O => H+ + Sn-Glycero-3-phosphoethanolamine + Hexadecanoate (n-C16:0) | cytoplasm | 3.1.1.5 | G_KAA5919274__46__1 | -
2AGPEAT160: 2-acyl-glycerophospho-ethanolamine acyltransferase (n-C16:0) | ATP + 2-Acyl-sn-glycero-3-phosphoethanolamine (n-C16:0) + Hexadecanoate (n-C16:0) => Diphosphate + Phosphatidylethanolamine (dihexadecanoyl, n-C16:0) + AMP | cytoplasm | 2.3.1.40 | G_KAA5922028__46__1 or G_KAA5926194__46__1 or G_KAA5926484__46__1 or G_KAA5925402__46__1 or G_KAA5920407__46__1 or G_KAA5920803__46__1 | -
2AGPGAT160: 2-acyl-glycerophospho-glycerol acyltransferase (n-C16:0) | ATP + 2-Acyl-sn-glycero-3-phosphoglycerol (n-C16:0) + Hexadecanoate (n-C16:0) => Diphosphate + Phosphatidylglycerol (dihexadecanoyl, n-C16:0) + AMP | cytoplasm | - | G_KAA5920803__46__1 | -
DAGK140: Diacylglycerol kinase (n-C14:0) | ATP + 1,2-Diacyl-sn-glycerol (ditetradecanoyl, n-C14:0) => H+ + ADP + 1,2-ditetradecanoyl-sn-glycerol 3-phosphate | cytoplasm | - | G_KAA5923007__46__1 | -
DAGK160: Diacylglycerol kinase (n-C16:0) | ATP + 1,2-Diacyl-sn-glycerol (dihexadecanoyl, n-C16:0) => 1,2-dihexadecanoyl-sn-glycerol 3-phosphate + H+ + ADP | cytoplasm | 2.7.1.107 | G_KAA5923007__46__1 | -
DAGK141: Diacylglycerol kinase (n-C14:1) | ATP + 1,2-Diacyl-sn-glycerol (ditetradec-7-enoyl, n-C14:1) => H+ + 1,2-ditetradec-7-enoyl-sn-glycerol 3-phosphate + ADP | cytoplasm | - | G_KAA5923007__46__1 | -
DAGK161: Diacylglycerol kinase (n-C16:1) | ATP + 1,2-Diacyl-sn-glycerol (dihexadec-9-enoyl, n-C16:1) => H+ + ADP + 1,2-dihexadec-9-enoyl-sn-glycerol 3-phosphate | cytoplasm | - | G_KAA5923007__46__1 | -
PGPP161pp: Phosphatidylglycerol phosphate phosphatase (periplasm, n-C16:1) | H2O + Phosphatidylglycerophosphate (dihexadec-9-enoyl, n-C16:1) => Phosphatidylglycerol (dihexadec-9-enoyl, n-C16:1) + Phosphate | periplasm | 3.1.3.27 | G_KAA5923302__46__1 | -
DAGK180: Diacylglycerol kinase (n-C18:0) | ATP + 1,2-Diacyl-sn-glycerol (dioctadecanoyl, n-C18:0) => H+ + ADP + 1,2-dioctadecanoyl-sn-glycerol 3-phosphate | cytoplasm | - | G_KAA5923007__46__1 | -
DAGK181: Diacylglycerol kinase (n-C18:1) | ATP + 1,2-Diacyl-sn-glycerol (dioctadec-11-enoyl, n-C18:1) => H+ + 1,2-dioctadec-11-enoyl-sn-glycerol 3-phosphate + ADP | cytoplasm | - | G_KAA5923007__46__1 | -
LPLIPAL1A120pp: Lysophospholipase L1 (2-acylglycerophosphotidate, n-C12:0) (periplasm) | 1-dodecanoyl-sn-glycerol 3-phosphate + H2O => H+ + Dodecanoate (n-C12:0) + Glycerol 3-phosphate | periplasm | 3.1.1.5 | G_KAA5919274__46__1 | -
LPLIPAL1A140pp: Lysophospholipase L1 (2-acylglycerophosphotidate, n-C14:0) (periplasm) | H2O + 1-tetradecanoyl-sn-glycerol 3-phosphate => H+ + Tetradecanoate (n-C14:0) + Glycerol 3-phosphate | periplasm | 3.1.1.5 | G_KAA5919274__46__1 | -
LPLIPAL2A120: Lysophospholipase L2 (2-acylglycerophosphotidate, n-C12:0) | 2-dodecanoyl-sn-glycerol 3-phosphate + H2O => 2 H+ + Glycerol 3-phosphate + Dodecanoate (n-C12:0) | cytoplasm | 3.1.1.5 | G_KAA5919274__46__1 | -
2AGPEAT120: 2-acyl-glycerophospho-ethanolamine acyltransferase (n-C12:0) | 2-Acyl-sn-glycero-3-phosphoethanolamine (n-C12:0) + ATP + Dodecanoate (n-C12:0) => Phosphatidylethanolamine (didodecanoyl, n-C12:0) + Diphosphate + AMP | cytoplasm | - | G_KAA5922028__46__1 or G_KAA5926194__46__1 or G_KAA5926484__46__1 or G_KAA5925402__46__1 or G_KAA5920407__46__1 or G_KAA5920803__46__1 | -
2AGPGAT120: 2-acyl-glycerophospho-glycerol acyltransferase (n-C12:0) | 2-Acyl-sn-glycero-3-phosphoglycerol (n-C12:0) + ATP + Dodecanoate (n-C12:0) => Phosphatidylglycerol (didodecanoyl, n-C12:0) + Diphosphate + AMP | cytoplasm | - | G_KAA5922028__46__1 or G_KAA5926194__46__1 or G_KAA5926484__46__1 or G_KAA5925402__46__1 or G_KAA5920407__46__1 or G_KAA5920803__46__1 | -
LPLIPAL1A161pp: Lysophospholipase L1 (2-acylglycerophosphotidate, n-C16:1) (periplasm) | H2O + 1-hexadec-9-enoyl-sn-glycerol 3-phosphate => H+ + Glycerol 3-phosphate + Hexadecenoate (n-C16:1) | periplasm | - | G_KAA5919274__46__1 | -
LPLIPAL1A160pp: Lysophospholipase L1 (2-acylglycerophosphotidate, n-C16:0) (periplasm) | H2O + 1-hexadecanoyl-sn-glycerol 3-phosphate => Hexadecanoate (n-C16:0) + H+ + Glycerol 3-phosphate | periplasm | 3.1.1.5 | G_KAA5919274__46__1 | -
LPLIPAL2A140: Lysophospholipase L2 (2-acylglycerophosphotidate, n-C14:0) | 2-tetradecanoyl-sn-glycerol 3-phosphate + H2O => 2 H+ + Glycerol 3-phosphate + Tetradecanoate (n-C14:0) | cytoplasm | 3.1.1.5 | G_KAA5919274__46__1 | -
2AGPEAT140: 2-acyl-glycerophospho-ethanolamine acyltransferase (n-C14:0) | 2-Acyl-sn-glycero-3-phosphoethanolamine (n-C14:0) + ATP + Tetradecanoate (n-C14:0) => Diphosphate + Phosphatidylethanolamine (ditetradecanoyl, n-C14:0) + AMP | cytoplasm | - | G_KAA5922028__46__1 or G_KAA5926194__46__1 or G_KAA5926484__46__1 or G_KAA5925402__46__1 or G_KAA5920407__46__1 or G_KAA5920803__46__1 | -
2AGPGAT140: 2-acyl-glycerophospho-glycerol acyltransferase (n-C14:0) | ATP + Tetradecanoate (n-C14:0) + 2-Acyl-sn-glycero-3-phosphoglycerol (n-C14:0) => Diphosphate + AMP + Phosphatidylglycerol (ditetradecanoyl, n-C14:0) | cytoplasm | - | G_KAA5922028__46__1 or G_KAA5926194__46__1 or G_KAA5926484__46__1 or G_KAA5925402__46__1 or G_KAA5920407__46__1 or G_KAA5920803__46__1 | -
LPLIPAL2A160: Lysophospholipase L2 (2-acylglycerophosphotidate, n-C16:0) | 2-hexadecanoyl-sn-glycerol 3-phosphate + H2O => 2 H+ + Glycerol 3-phosphate + Hexadecanoate (n-C16:0) | cytoplasm | 3.1.1.5 | G_KAA5919274__46__1 | -
LPLIPAL2A161: Lysophospholipase L2 (2-acylglycerophosphotidate, n-C16:1) | H2O + 2-hexadec-9-enoyl-sn-glycerol 3-phosphate => 2 H+ + Hexadecenoate (n-C16:1) + Glycerol 3-phosphate | cytoplasm | - | G_KAA5919274__46__1 | -
2AGPEAT161: 2-acyl-glycerophospho-ethanolamine acyltransferase (n-C16:1) | Hexadecenoate (n-C16:1) + ATP + 2-Acyl-sn-glycero-3-phosphoethanolamine (n-C16:1) => Diphosphate + Phosphatidylethanolamine (dihexadec-9enoyl, n-C16:1) + AMP | cytoplasm | - | G_KAA5920803__46__1 | -
2AGPGAT161: 2-acyl-glycerophospho-glycerol acyltransferase (n-C16:1) | Hexadecenoate (n-C16:1) + ATP + 2-Acyl-sn-glycero-3-phosphoglycerol (n-C16:1) => Phosphatidylglycerol (dihexadec-9-enoyl, n-C16:1) + Diphosphate + AMP | cytoplasm | - | G_KAA5922028__46__1 or G_KAA5926194__46__1 or G_KAA5926484__46__1 or G_KAA5925402__46__1 or G_KAA5920407__46__1 or G_KAA5920803__46__1 | -
LPLIPAL2A180: Lysophospholipase L2 (2-acylglycerophosphotidate, n-C18:0) | 2-octadecanoyl-sn-glycerol 3-phosphate + H2O => 2 H+ + Glycerol 3-phosphate + Octadecanoate (n-C18:0) | cytoplasm | 3.1.1.5 | G_KAA5919274__46__1 | -
ACPPAT140: Acyl-(acyl carrier protein):phosphate acyltransferase (C14:0) | H+ + Phosphate + Myristoyl-ACP (n-C14:0ACP) => Tetradecanoyl-phosphate (n-C14:0) + Acyl carrier protein | cytoplasm | - | G_KAA5918758__46__1 and G_KAA5918734__46__1 | -
APH140: Acylphosphatase (C14:0) | Tetradecanoyl-phosphate (n-C14:0) + H2O => 2 H+ + Phosphate + Tetradecanoate (n-C14:0) | cytoplasm | - | G_KAA5919665__46__1 | -
ACPPAT141: Acyl-(acyl carrier protein):phosphate acyltransferase (C14:1) | H+ + Cis-tetradec-7-enoyl-[acyl-carrier protein] (n-C14:1) + Phosphate => Tetradecanoyl-phosphate (n-C14:1) + Acyl carrier protein | cytoplasm | - | G_KAA5918758__46__1 and G_KAA5918734__46__1 | -
APH141: Acylphosphatase (C14:1) | Tetradecanoyl-phosphate (n-C14:1) + H2O => 2 H+ + Phosphate + Tetradecenoate (n-C14:1) | cytoplasm | - | G_KAA5919665__46__1 | -
ACPPAT161: Acyl-(acyl carrier protein):phosphate acyltransferase (C16:1) | H+ + Cis-hexadec-9-enoyl-[acyl-carrier protein] (n-C16:1) + Phosphate => Hexadecanoyl-phosphate (n-C16:1) + Acyl carrier protein | cytoplasm | - | G_KAA5918734__46__1 | -
APH161: Acylphosphatase (C16:1) | Hexadecanoyl-phosphate (n-C16:1) + H2O => 2 H+ + Hexadecenoate (n-C16:1) + Phosphate | cytoplasm | - | G_KAA5919665__46__1 | -
ACPPAT180: Acyl-(acyl carrier protein):phosphate acyltransferase (C18:0) | H+ + Phosphate + Octadecanoyl-ACP (n-C18:0ACP) => Octadecanoyl-phosphate (n-C18:0) + Acyl carrier protein | cytoplasm | - | G_KAA5918734__46__1 | -
APH180: Acylphosphatase (C18:0) | H2O + Octadecanoyl-phosphate (n-C18:0) => 2 H+ + Octadecanoate (n-C18:0) + Phosphate | cytoplasm | - | G_KAA5919665__46__1 | -
ACPPAT120: Acyl-(acyl carrier protein):phosphate acyltransferase (C12:0) | H+ + Phosphate + Dodecanoyl-ACP (n-C12:0ACP) => Dodecanoly-phosphate (n-C12:0) + Acyl carrier protein | cytoplasm | - | G_KAA5918734__46__1 and G_KAA5918758__46__1 | -
APH120: Acylphosphatase (C12:0) | Dodecanoly-phosphate (n-C12:0) + H2O => 2 H+ + Phosphate + Dodecanoate (n-C12:0) | cytoplasm | - | G_KAA5919665__46__1 | -
ACPPAT160: Acyl-(acyl carrier protein):phosphate acyltransferase (C16:0) | H+ + Phosphate + Palmitoyl-ACP (n-C16:0ACP) => Hexadecanoyl-phosphate (n-C16:0) + Acyl carrier protein | cytoplasm | - | G_KAA5918758__46__1 and G_KAA5918734__46__1 | -
APH160: Acylphosphatase (C16:0) | Hexadecanoyl-phosphate (n-C16:0) + H2O => 2 H+ + Phosphate + Hexadecanoate (n-C16:0) | cytoplasm | - | G_KAA5919665__46__1 | -
ACPPAT181: Acyl-(acyl carrier protein):phosphate acyltransferase (C18:1) | H+ + Phosphate + Cis-octadec-11-enoyl-[acyl-carrier protein] (n-C18:1) => Octadecanoyl-phosphate (n-C18:1) + Acyl carrier protein | cytoplasm | - | G_KAA5918758__46__1 and G_KAA5918734__46__1 | -
APH181: Acylphosphatase (C18:1) | H2O + Octadecanoyl-phosphate (n-C18:1) => 2 H+ + Octadecenoate (n-C18:1) + Phosphate | cytoplasm | - | G_KAA5919665__46__1 | -
2AGPGAT181: 2-acyl-glycerophospho-glycerol acyltransferase (n-C18:1) | Octadecenoate (n-C18:1) + ATP + 2-Acyl-sn-glycero-3-phosphoglycerol (n-C18:1) => Diphosphate + Phosphatidylglycerol (dioctadec-11-enoyl, n-C18:1) + AMP | cytoplasm | - | G_KAA5920803__46__1 | -
2AGPEAT181: 2-acyl-glycerophospho-ethanolamine acyltransferase (n-C18:1) | Octadecenoate (n-C18:1) + ATP + 2-Acyl-sn-glycero-3-phosphoethanolamine (n-C18:1) => Phosphatidylethanolamine (dioctadec-11-enoyl, n-C18:1) + Diphosphate + AMP | cytoplasm | - | G_KAA5922028__46__1 or G_KAA5926194__46__1 or G_KAA5926484__46__1 or G_KAA5925402__46__1 or G_KAA5920407__46__1 or G_KAA5920803__46__1 | -
LPLIPAL1A181pp: Lysophospholipase L1 (2-acylglycerophosphotidate, n-C18:1) (periplasm) | H2O + 1-octadec-11-enoyl-sn-glycerol 3-phosphate => Octadecenoate (n-C18:1) + H+ + Glycerol 3-phosphate | periplasm | - | G_KAA5926589__46__1 | -
LPLIPAL1G140pp: Lysophospholipase L1 (2-acylglycerophosphoglycerol, n-C14:0) (periplasm) | H2O + 1-Acyl-sn-glycero-3-phosphoglycerol (n-C14:0) => H+ + Tetradecanoate (n-C14:0) + Glycerophosphoglycerol | periplasm | - | G_KAA5926589__46__1 | -
LPLIPAL1E161pp: Lysophospholipase L1 (2-acylglycerophosphoethanolamine, n-C16:1) (periplasm) | H2O + 1-Acyl-sn-glycero-3-phosphoethanolamine (n-C16:1) => H+ + Sn-Glycero-3-phosphoethanolamine + Hexadecenoate (n-C16:1) | periplasm | - | G_KAA5926589__46__1 | -
GPDDA2pp: Glycerophosphodiester phosphodiesterase (Glycerophosphoethanolamine) | H2O + Sn-Glycero-3-phosphoethanolamine => H+ + Glycerol 3-phosphate + Ethanolamine | periplasm | 3.1.4.46, 3.1.4.2 | G_KAA5924859__46__1 | -
LPLIPAL1E140pp: Lysophospholipase L1 (2-acylglycerophosphoethanolamine, n-C14:0) (periplasm) | H2O + 1-Acyl-sn-glycero-3-phosphoethanolamine (n-C14:0) => H+ + Sn-Glycero-3-phosphoethanolamine + Tetradecanoate (n-C14:0) | periplasm | - | G_KAA5926589__46__1 | -
LPLIPAL1G120pp: Lysophospholipase L1 (2-acylglycerophosphoglycerol, n-C12:0) (periplasm) | H2O + 1-Acyl-sn-glycero-3-phosphoglycerol (n-C12:0) => H+ + Glycerophosphoglycerol + Dodecanoate (n-C12:0) | periplasm | - | G_KAA5926589__46__1 | -
LPLIPAL1G161pp: Lysophospholipase L1 (2-acylglycerophosphoglycerol, n-C16:1) (periplasm) | H2O + 1-Acyl-sn-glycero-3-phosphoglycerol (n-C16:1) => H+ + Glycerophosphoglycerol + Hexadecenoate (n-C16:1) | periplasm | - | G_KAA5926589__46__1 | -
LPLIPAL1G160pp: Lysophospholipase L1 (2-acylglycerophosphoglycerol, n-C16:0) (periplasm) | H2O + 1-Acyl-sn-glycero-3-phosphoglycerol (n-C16:0) => Hexadecanoate (n-C16:0) + H+ + Glycerophosphoglycerol | periplasm | - | G_KAA5926589__46__1 | -
LPLIPAL1E181pp: Lysophospholipase L1 (2-acylglycerophosphoethanolamine, n-C18:1) (periplasm) | H2O + 1-Acyl-sn-glycero-3-phosphoethanolamine (n-C18:1) => Octadecenoate (n-C18:1) + H+ + Sn-Glycero-3-phosphoethanolamine | periplasm | - | G_KAA5926589__46__1 | -
LPLIPAL1E180pp: Lysophospholipase L1 (2-acylglycerophosphoethanolamine, n-C18:0) (periplasm) | H2O + 1-Acyl-sn-glycero-3-phosphoethanolamine (n-C18:0) => H+ + Sn-Glycero-3-phosphoethanolamine + Octadecanoate (n-C18:0) | periplasm | - | G_KAA5926589__46__1 | -
LPLIPAL1E160pp: Lysophospholipase L1 (2-acylglycerophosphoethanolamine, n-C16:0) (periplasm) | H2O + 1-Acyl-sn-glycero-3-phosphoethanolamine (n-C16:0) => Hexadecanoate (n-C16:0) + H+ + Sn-Glycero-3-phosphoethanolamine | periplasm | - | G_KAA5926589__46__1 | -
LPLIPAL1E141pp: Lysophospholipase L1 (2-acylglycerophosphoethanolamine, n-C14:1) (periplasm) | H2O + 1-Acyl-sn-glycero-3-phosphoethanolamine (n-C14:1) => H+ + Sn-Glycero-3-phosphoethanolamine + Tetradecenoate (n-C14:1) | periplasm | - | G_KAA5926589__46__1 | -
LPLIPAL1G181pp: Lysophospholipase L1 (2-acylglycerophosphoglycerol, n-C18:1) (periplasm) | H2O + 1-Acyl-sn-glycero-3-phosphoglycerol (n-C18:1) => Octadecenoate (n-C18:1) + H+ + Glycerophosphoglycerol | periplasm | - | G_KAA5926589__46__1 | -
LPLIPAL1G180pp: Lysophospholipase L1 (2-acylglycerophosphoglycerol, n-C18:0) (periplasm) | H2O + 1-Acyl-sn-glycero-3-phosphoglycerol (n-C18:0) => H+ + Octadecanoate (n-C18:0) + Glycerophosphoglycerol | periplasm | - | G_KAA5926589__46__1 | -
ALR4x: Aldose reductase (acetol) | H+ + Nicotinamide adenine dinucleotide - reduced + Acetol cytosol => Nicotinamide adenine dinucleotide + (R)-Propane-1,2-diol | cytoplasm | - | G_KAA5926117__46__1 | -
DAGK120: Diacylglycerol kinase (n-C12:0) | ATP + 1,2-Diacyl-sn-glycerol (didodecanoyl, n-C12:0) => H+ + ADP + 1,2-didodecanoyl-sn-glycerol 3-phosphate | cytoplasm | - | G_KAA5921593__46__1 | -
PLIPA1A180pp: Phospholipase A1 (phosphatidate, n-C18:0) (periplasm) | H2O + 1,2-dioctadecanoyl-sn-glycerol 3-phosphate => Octadecanoate (n-C18:0) + 2-octadecanoyl-sn-glycerol 3-phosphate | periplasm | 3.1.1.32 | G_KAA5926434__46__1 | -
PLIPA1A160pp: Phospholipase A1 (phosphatidate, n-C16:0) (periplasm) | H2O + 1,2-dihexadecanoyl-sn-glycerol 3-phosphate => Hexadecanoate (n-C16:0) + 2-hexadecanoyl-sn-glycerol 3-phosphate | periplasm | 3.1.1.32 | G_KAA5926434__46__1 | -
PLIPA1A141pp: Phospholipase A1 (phosphatidate, n-C14:1) (periplasm) | H2O + 1,2-ditetradec-7-enoyl-sn-glycerol 3-phosphate => 2-tetradec-7-enoyl-sn-glycerol 3-phosphate + Tetradecenoate (n-C14:1) | periplasm | 3.1.1.32 | G_KAA5926434__46__1 | -
PLIPA1A140pp: Phospholipase A1 (phosphatidate, n-C14:0) (periplasm) | H2O + 1,2-ditetradecanoyl-sn-glycerol 3-phosphate => 2-tetradecanoyl-sn-glycerol 3-phosphate + Tetradecanoate (n-C14:0) | periplasm | 3.1.1.32 | G_KAA5926434__46__1 | -
PLIPA1A120pp: Phospholipase A1 (phosphatidate, n-C12:0) (periplasm) | H2O + 1,2-didodecanoyl-sn-glycerol 3-phosphate => Dodecanoate (n-C12:0) + 2-dodecanoyl-sn-glycerol 3-phosphate | periplasm | 3.1.1.32 | G_KAA5926434__46__1 | -
PLIPA2E120pp: Phospholipase A2 (phosphatidylethanolamine, n-C12:0) (periplasm) | H2O + Phosphatidylethanolamine (didodecanoyl, n-C12:0) => H+ + 1-Acyl-sn-glycero-3-phosphoethanolamine (n-C12:0) + Dodecanoate (n-C12:0) | periplasm | - | G_KAA5926434__46__1 | -
LPLIPAL1E120pp: Lysophospholipase L1 (2-acylglycerophosphoethanolamine, n-C12:0) (periplasm) | H2O + 1-Acyl-sn-glycero-3-phosphoethanolamine (n-C12:0) => H+ + Sn-Glycero-3-phosphoethanolamine + Dodecanoate (n-C12:0) | periplasm | - | G_KAA5926589__46__1 | -
PLIPA1E180pp: Phospholipase A1 (phosphatidylethanolamine, n-C18:0) (periplasm) | H2O + Phosphatidylethanolamine (dioctadecanoyl, n-C18:0) => H+ + Octadecanoate (n-C18:0) + 2-Acyl-sn-glycero-3-phosphoethanolamine (n-C18:0) | periplasm | 3.1.1.32 | G_KAA5926434__46__1 | -
PLIPA1E160pp: Phospholipase A1 (phosphatidylethanolamine, n-C16:0) (periplasm) | H2O + Phosphatidylethanolamine (dihexadecanoyl, n-C16:0) => Hexadecanoate (n-C16:0) + H+ + 2-Acyl-sn-glycero-3-phosphoethanolamine (n-C16:0) | periplasm | 3.1.1.32 | G_KAA5926434__46__1 | -
PLIPA1E140pp: Phospholipase A1 (phosphatidylethanolamine, n-C14:0) (periplasm) | Phosphatidylethanolamine (ditetradecanoyl, n-C14:0) + H2O => 2-Acyl-sn-glycero-3-phosphoethanolamine (n-C14:0) + H+ + Tetradecanoate (n-C14:0) | periplasm | - | G_KAA5926434__46__1 | -
ALPATE160pp: Apolipoprotein N-acyltransferase (phosphatidylethanolamine, periplasm) | Applipoprotein + Phosphatidylethanolamine (dihexadecanoyl, n-C16:0) => Lipoprotein + 2-Acyl-sn-glycero-3-phosphoethanolamine (n-C16:0) | periplasm | - | G_KAA5920309__46__1 | -